One subsystem of iOpol_ita (iAMB-RWTH-Aachen/Opol-GSMM), a genome-scale metabolic model of an organism or community that the file does not name: 7 reactions and 5 genes.
The model file names no subsystems; reactions are grouped by the subsystem or pathway that their identifiers have in BiGG, VMH, KEGG or MetaCyc, so a group may be only a fragment of its pathway.

reaction | equation | compartment | EC | gene rule | PMID
tyrosine transaminase, irreversible (mitochondrial) | 3-(4-Hydroxyphenyl)pyruvate + L-Glutamate -> 2-Oxoglutarate + L-Tyrosine | mitochondrion | 2.6.1.1, 2.6.1.5, 2.6.1.57 | OGAPODRAFT_15884 | -
Methylamine oxidase | H2O + Oxygen + Methylamine -> Ammonium + H2O2 + Formaldehyde | cytosol | 1.4.3.21 | OGAPODRAFT_86266 | -
4-Hydroxyphenylpyruvate:oxygen oxidoreductase | 3-(4-Hydroxyphenyl)pyruvate + Oxygen -> CO2 + Homogentisate | cytosol | 1.13.11.27 | OGAPODRAFT_15634 | -
Homogentisate:oxygen 1,2-oxidoreductase (decyclizing) | Oxygen + Homogentisate -> H+ + 4-Maleylacetoacetate | cytosol | 1.13.11.5 | - | -
maleylacetoacetate isomerase | 4-Maleylacetoacetate -> 4-Fumarylacetoacetate | cytosol | 5.2.1.2 | - | -
fumarylacetoacetase | H2O + 4-Fumarylacetoacetate -> H+ + Fumarate + Acetoacetate | cytosol | 3.7.1.2 | OGAPODRAFT_50808 | -
S-Formylglutathione hydralase | H2O + S-Formylglutathione <-> H+ + Formate + Reduced glutathione | cytosol | 3.1.2.12 | fgenesh1_kg.4_#_201_#_isotig00623 | -

Subsystem: Tyrosine metabolism